Cardiolipin Biosynthesis CL(22:6(4Z,7Z,10Z,13Z,16Z,19Z)/18:2(9Z,12Z)/22:6(4Z,7Z,10Z,13Z,16Z,19Z)/20:4(5Z,8Z,11Z,14Z)) (SMP0072626, PW073642)

Organism: Mus musculus
Category: Metabolite Pathway / Metabolic
Propagated by homology from SMP0030208

Reactions and transport
1. NADH + Dihydroxyacetone phosphate + Hydrogen Ion => NAD + Glycerol 3-phosphate; enzyme: Glycerol-3-phosphate dehydrogenase [NAD(+)], cytoplasmic (Gpd1)
2. Docosahexaenoyl-CoA + Glycerol 3-phosphate => Coenzyme A + LPA(22:6(4Z,7Z,10Z,13Z,16Z,19Z)/0:0); enzyme: Glycerol-3-phosphate acyltransferase 1, mitochondrial (Gpam)
3. Linoleoyl-CoA + LPA(22:6(4Z,7Z,10Z,13Z,16Z,19Z)/0:0) => Coenzyme A + PA(22:6(4Z,7Z,10Z,13Z,16Z,19Z)/18:2(9Z,12Z)); enzyme: 1-acyl-sn-glycerol-3-phosphate acyltransferase epsilon (Agpat5)
4. Transport: PA(22:6(4Z,7Z,10Z,13Z,16Z,19Z)/18:2(9Z,12Z)) [Mitochondrial Outer Membrane] => PA(22:6(4Z,7Z,10Z,13Z,16Z,19Z)/18:2(9Z,12Z)) [Mitochondrial Inner Membrane]
5. Cytidine triphosphate + PA(22:6(4Z,7Z,10Z,13Z,16Z,19Z)/18:2(9Z,12Z)) => CDP-DG(22:6(4Z,7Z,10Z,13Z,16Z,19Z)/18:2(9Z,12Z)) + Pyrophosphate; enzyme: Phosphatidate cytidylyltransferase 2 (Cds2); EC 2.7.7.41
6. CDP-DG(22:6(4Z,7Z,10Z,13Z,16Z,19Z)/18:2(9Z,12Z)) + Glycerol 3-phosphate => Cytidine monophosphate + PGP(22:6(4Z,7Z,10Z,13Z,16Z,19Z)/18:2(9Z,12Z)); enzyme: CDP-diacylglycerol--glycerol-3-phosphate 3-phosphatidyltransferase, mitochondrial (Pgs1); EC 2.7.8.5
7. Water + PGP(22:6(4Z,7Z,10Z,13Z,16Z,19Z)/18:2(9Z,12Z)) => Phosphate + PG(22:6(4Z,7Z,10Z,13Z,16Z,19Z)/18:2(9Z,12Z)); enzyme: Phosphatidylglycerophosphatase and protein-tyrosine phosphatase 1 (Ptpmt1)
8. CDP-DG(22:6(4Z,7Z,10Z,13Z,16Z,19Z)/20:4(5Z,8Z,11Z,14Z)) + PG(22:6(4Z,7Z,10Z,13Z,16Z,19Z)/18:2(9Z,12Z)) => Cytidine monophosphate + CL(22:6(4Z,7Z,10Z,13Z,16Z,19Z)/18:2(9Z,12Z)/22:6(4Z,7Z,10Z,13Z,16Z,19Z)/20:4(5Z,8Z,11Z,14Z)); enzyme: Cardiolipin synthase (CMP-forming) (Crls1)

Linked pathways
Glycolysis via Dihydroxyacetone phosphate

Proteins
Glycerol-3-phosphate acyltransferase 1, mitochondrial (Gpam, Q61586); Phosphatidylglycerophosphatase and protein-tyrosine phosphatase 1 (Ptpmt1, Q66GT5); CDP-diacylglycerol--glycerol-3-phosphate 3-phosphatidyltransferase, mitochondrial (Pgs1, Q8BHF7); Phosphatidate cytidylyltransferase 2 (Cds2, Q99L43); 1-acyl-sn-glycerol-3-phosphate acyltransferase epsilon (Agpat5, Q9D1E8); Cardiolipin synthase (CMP-forming) (Crls1, Q80ZM8); Glycerol-3-phosphate dehydrogenase [NAD(+)], cytoplasmic (Gpd1, P13707)

Metabolites
CDP-DG(22:6(4Z,7Z,10Z,13Z,16Z,19Z)/18:2(9Z,12Z)); CDP-DG(22:6(4Z,7Z,10Z,13Z,16Z,19Z)/20:4(5Z,8Z,11Z,14Z)); CL(22:6(4Z,7Z,10Z,13Z,16Z,19Z)/18:2(9Z,12Z)/22:6(4Z,7Z,10Z,13Z,16Z,19Z)/20:4(5Z,8Z,11Z,14Z)); Coenzyme A; Cytidine monophosphate; Cytidine triphosphate; Dihydroxyacetone phosphate; Docosahexaenoyl-CoA; Glycerol 3-phosphate; Hydrogen Ion; LPA(22:6(4Z,7Z,10Z,13Z,16Z,19Z)/0:0); Linoleoyl-CoA; NAD; NADH; PA(22:6(4Z,7Z,10Z,13Z,16Z,19Z)/18:2(9Z,12Z)); PG(22:6(4Z,7Z,10Z,13Z,16Z,19Z)/18:2(9Z,12Z)); PGP(22:6(4Z,7Z,10Z,13Z,16Z,19Z)/18:2(9Z,12Z)); Phosphate; Pyrophosphate; Water

Description
Cardiolipin (CL) is an important component of the inner mitochondrial membrane where it constitutes about 20% of the total lipid composition. It is essential for the optimal function of numerous enzymes that are involved in mitochondrial energy metabolism (Wikipedia). Cardiolipin biosynthesis occurs mainly in the mitochondria, but there also exists an alternative synthesis route for CDP-diacylglycerol that takes place in the endoplasmic reticulum. This second route may supplement this pathway. All membrane-localized enzymes are coloured dark green in the image. First, dihydroxyacetone phosphate (or glycerone phosphate) from glycolysis is used by the cytosolic enzyme glycerol-3-phosphate dehydrogenase [NAD(+)] to synthesize sn-glycerol 3-phosphate. Second, the mitochondrial outer membrane enzyme glycerol-3-phosphate acyltransferase esterifies an acyl-group to the sn-1 position of sn-glycerol 3-phosphate to form 1-acyl-sn-glycerol 3-phosphate (lysophosphatidic acid or LPA). Third, the enzyme 1-acyl-sn-glycerol-3-phosphate acyltransferase converts LPA into phosphatidic acid (PA or 1,2-diacyl-sn-glycerol 3-phosphate) by esterifying an acyl-group to the sn-2 position of the glycerol backbone. PA is then transferred to the inner mitochondrial membrane to continue cardiolipin synthesis. Fourth, magnesium-dependent phosphatidate cytidylyltransferase catalyzes the conversion of PA into CDP-diacylglycerol. Fifth, CDP-diacylglycerol--glycerol-3-phosphate 3-phosphatidyltransferase synthesizes phosphatidylglycerophosphate (PGP). Sixth, phosphatidylglycerophosphatase and protein-tyrosine phosphatase dephosphorylates PGP to form phosphatidylglycerol (PG). Last, cardiolipin synthase catalyzes the synthesis of cardiolipin by transferring a phosphatidyl group from a second CDP-diacylglycerol to PG. It requires a divalent metal cation cofactor.

References
PMID 22409430